The Consensus Genome-Scale Metabolic Model of Kluyveromyces marxianus (LabFisUFV/KmarxianusEthanol): Fatty acid biosynthesis
Organism: Kluyveromyces marxianus
82 reactions and 7 genes.

reaction | equation | compartment | EC | gene rule | PMID
Oleoyl-[acyl-carrier protein] hydrolase | H2O + hexadecanoyl-[acp] → ACP1 + H+ + palmitate | cytoplasm | 2.3.1.85, 3.1.2.14 | FAS1 [KLMA_40526] | -
acetyl-CoA:[acyl-carrier-protein] S-acetyltransferase | acetyl-CoA + ACP1 → acetyl-ACP + CoA | cytoplasm | 2.3.1.38, 2.3.1.85, 2.3.1.86, 2.3.1.180 | FAS1 [KLMA_40526] or FAS2 [KLMA_70219] | -
Acyl-[acyl-carrier-protein]:malonyl-[acyl-carrier-protein] C-acyltransferase (decarboxylating) | acetyl-ACP + carboxyacetyl-ACP → acetoacetyl-[acp] + ACP1 + CO2 | cytoplasm | 2.3.1.41, 2.3.1.85, 2.3.1.86, 2.3.1.179 | CEM1 [KLMA_70184] | -
Malonyl-CoA:[acyl-carrier-protein] S-malonyltransferase | ACP1 + H+ + malonyl-CoA ⇌ carboxyacetyl-ACP + CoA | cytoplasm | 2.3.1.39, 2.3.1.85, 2.3.1.86 | FAS1 [KLMA_40526] or FAS2 [KLMA_70219] or MCT1 [KLMA_20796] | -
dodecanoyl-[acyl-carrier-protein]:malonyl-[acyl-carrier-protein] C-acyltransferase (decarboxylating) | carboxyacetyl-ACP + dodecanoyl-[acp] → 3-oxotetradecanoyl-[acp] + ACP1 + CO2 | cytoplasm | 2.3.1.41, 2.3.1.85, 2.3.1.86, 2.3.1.179 | CEM1 [KLMA_70184] or FAS1 [KLMA_40526] or FAS2 [KLMA_70219] | -
H2O[c]+tetradecanoyl-[acp][c]<=>ACP1[c]+myristate[c] | H2O + tetradecanoyl-[acp] ⇌ ACP1 + H+ + myristate | cytoplasm | 3.1.2.14 | FAS1 [KLMA_40526] | -
(3R)-3-Hydroxytetradecanoyl-[acyl-carrier-protein]:NADP+ oxidoreductase | (3R)-3-hydroxytetradecanoyl-[acp] + NADP(+) ⇌ 3-oxotetradecanoyl-[acp] + H+ + NADPH | cytoplasm | 1.1.1.100, 2.3.1.85, 2.3.1.86 | FAS1 [KLMA_40526] or FAS2 [KLMA_70219] | -
butyryl-[acyl-carrier protein]:malonyl-[acyl-carrier-protein] C-acyltransferase (decarboxylating) | butyryl-[acp] + carboxyacetyl-ACP → 3-oxohexanoyl-[acp] + ACP1 + CO2 | cytoplasm | 2.3.1.41, 2.3.1.85, 2.3.1.86, 2.3.1.179 | CEM1 [KLMA_70184] or FAS1 [KLMA_40526] or FAS2 [KLMA_70219] | -
(3R)-3-Hydroxyhexanoyl-[acyl-carrier-protein]:NADP+ oxidoreductase | (R)-3-hydroxyhexanoyl-[acp] + NADP(+) ⇌ 3-oxohexanoyl-[acp] + H+ + NADPH | cytoplasm | 1.1.1.100, 2.3.1.85, 2.3.1.86 | FAS1 [KLMA_40526] or FAS2 [KLMA_70219] | -
hexanoyl-[acyl-carrier protein]:malonyl-[acyl-carrier-protein] C-acyltransferase (decarboxylating) | carboxyacetyl-ACP + hexanoyl-[acp] → 3-oxooctanoyl-[acp] + ACP1 + CO2 | cytoplasm | 2.3.1.41, 2.3.1.85, 2.3.1.86, 2.3.1.179 | CEM1 [KLMA_70184] or FAS1 [KLMA_40526] or FAS2 [KLMA_70219] | -
(3R)-3-Hydroxyoctanoyl-[acyl-carrier-protein]:NADP+ oxidoreductase | (3R)-3-hydroxyoctanoyl-[acp] + NADP(+) ⇌ 3-oxooctanoyl-[acp] + H+ + NADPH | cytoplasm | 1.1.1.100, 2.3.1.85, 2.3.1.86 | FAS1 [KLMA_40526] or FAS2 [KLMA_70219] | -
Octanoyl-[acyl-carrier protein]:malonyl-[acyl-carrier-protein] C-acyltransferase (decarboxylating) | carboxyacetyl-ACP + octanoyl-ACP → 3-oxodecanoyl-[acp] + ACP1 + CO2 | cytoplasm | 2.3.1.41, 2.3.1.85, 2.3.1.86, 2.3.1.179 | CEM1 [KLMA_70184] or FAS1 [KLMA_40526] or FAS2 [KLMA_70219] | -
(3R)-3-Hydroxydecanoyl-[acyl-carrier-protein]:NADP+ oxidoreductase | (3R)-3-hydroxydecanoyl-[acp] + NADP(+) ⇌ 3-oxodecanoyl-[acp] + H+ + NADPH | cytoplasm | 1.1.1.100, 2.3.1.85, 2.3.1.86 | FAS1 [KLMA_40526] or FAS2 [KLMA_70219] | -
Decanoyl-[acyl-carrier protein]:malonyl-[acyl-carrier-protein] C-acyltransferase (decarboxylating) | carboxyacetyl-ACP + decanoyl-[acp] → 3-oxododecanoyl-[acp] + ACP1 + CO2 | cytoplasm | 2.3.1.41, 2.3.1.85, 2.3.1.86, 2.3.1.179 | CEM1 [KLMA_70184] or FAS1 [KLMA_40526] or FAS2 [KLMA_70219] | -
(3R)-3-Hydroxydodecanoyl-[acyl-carrier-protein]:NADP+ oxidoreductase | (R)-3-hydroxydodecanoyl-[acp] + NADP(+) ⇌ 3-oxododecanoyl-[acp] + H+ + NADPH | cytoplasm | 1.1.1.100, 2.3.1.85, 2.3.1.86 | FAS1 [KLMA_40526] or FAS2 [KLMA_70219] | -
Tetradecanoyl-[acyl-carrier protein]:malonyl-[acyl-carrier-protein] C-acyltransferase (decarboxylating) | carboxyacetyl-ACP + tetradecanoyl-[acp] → 3-oxohexadecanoyl-[acp] + ACP1 + CO2 | cytoplasm | 2.3.1.41, 2.3.1.85, 2.3.1.86, 2.3.1.179 | CEM1 [KLMA_70184] or FAS1 [KLMA_40526] or FAS2 [KLMA_70219] | -
(3R)-3-Hydroxypalmitoyl-[acyl-carrier-protein]:NADP+ oxidoreductase | (3R)-3-hydroxypalmitoyl-[acp] + NADP(+) ⇌ 3-oxohexadecanoyl-[acp] + H+ + NADPH | cytoplasm | 1.1.1.100, 2.3.1.85, 2.3.1.86 | FAS1 [KLMA_40526] or FAS2 [KLMA_70219] | -
carboxyacetyl-ACP[c]+hexadecanoyl-[acp][c]=>3-oxostearoyl-[acp][c]+ACP1[c]+carbon dioxide[c] | carboxyacetyl-ACP + hexadecanoyl-[acp] → 3-oxostearoyl-[acp] + ACP1 + CO2 | cytoplasm | 2.3.1.41, 2.3.1.179, 2.3.1.- | CEM1 [KLMA_70184] or FAS2 [KLMA_70219] | -
3-oxostearoyl-[acp][c]+H+[c]+NADPH[c]=>3-hydroxyoctadecanoyl-[acp][c]+NADP(+)[c] | 3-oxostearoyl-[acp] + H+ + NADPH → 3-hydroxyoctadecanoyl-[acp] + NADP(+) | cytoplasm | 1.1.1.100 | FAS2 [KLMA_70219] | -
Butyryl-[acyl-carrier protein]:malonyl-CoA C-acyltransferase(decarboxylating, oxoacyl- and enoyl-reducing and thioester-hydrolysing) | butyryl-[acp] + NADP(+) ⇌ but-2-enoyl-[acp] + H+ + NADPH | cytoplasm | 1.3.1.10 | ETR1 [KLMA_60271] | -
(3R)-3-Hydroxybutanoyl-[acyl-carrier-protein] hydro-lyase | (3R)-3-hydroxybutanoyl-[acp] ⇌ but-2-enoyl-[acp] + H2O | cytoplasm | 4.2.1.58 | FAS1 [KLMA_40526] | -
Butyryl-[acyl-carrier protein]:malonyl-CoA C-acyltransferase(decarboxylating, oxoacyl- and enoyl-reducing) | butyryl-[acp] + NAD ⇌ but-2-enoyl-[acp] + H+ + NADH | cytoplasm | 1.3.1.9, 2.3.1.86 | FAS1 [KLMA_40526] or FAS2 [KLMA_70219] | -
(3R)-3-Hydroxybutanoyl-[acyl-carrier protein]:NADP+ oxidoreductase | (3R)-3-hydroxybutanoyl-[acp] + NADP(+) ⇌ acetoacetyl-[acp] + H+ + NADPH | cytoplasm | 1.1.1.100, 2.3.1.85, 2.3.1.86 | FAS2 [KLMA_70219] | -
Dodecanoyl-[acyl-carrier protein]: malonyl-CoA C-acyltransferase(decarboxylating, oxoacyl- and enoyl-reducing and thioester-hydrolysing) | dodecanoyl-[acp] + NADP(+) ⇌ H+ + NADPH + trans-dodec-2-enoyl-[acp] | cytoplasm | 1.3.1.10, 2.3.1.85 | ETR1 [KLMA_60271] | -
Dodecanoyl-[acyl-carrier protein]:malonyl-CoA C-acyltransferase(decarboxylating, oxoacyl- and enoyl-reducing) | dodecanoyl-[acp] + NAD ⇌ H+ + NADH + trans-dodec-2-enoyl-[acp] | cytoplasm | 1.3.1.9, 2.3.1.86 | FAS1 [KLMA_40526] or FAS2 [KLMA_70219] | -
(3R)-3-Hydroxybutanoyl-[acyl-carrier-protein] hydro-lyase | (R)-3-hydroxydodecanoyl-[acp] ⇌ H2O + trans-dodec-2-enoyl-[acp] | cytoplasm | 2.3.1.85, 2.3.1.86, 4.2.1.58, 4.2.1.60 | FAS1 [KLMA_40526] or FAS2 [KLMA_70219] | -
Hexanoyl-[acyl-carrier protein]:oxoacyl- and enoyl-reducing and thioester-hydrolysing) | hexanoyl-[acp] + NADP(+) ⇌ H+ + NADPH + trans-hex-2-enoyl-[acp] | cytoplasm | 1.3.1.10, 2.3.1.85 | ETR1 [KLMA_60271] | -
(3R)-3-Hydroxybutanoyl-[acyl-carrier-protein] hydro-lyase | (R)-3-hydroxyhexanoyl-[acp] ⇌ H2O + trans-hex-2-enoyl-[acp] | cytoplasm | 2.3.1.85, 2.3.1.86, 4.2.1.58 | FAS1 [KLMA_40526] or FAS2 [KLMA_70219] | -
Hexanoyl-[acyl-carrier protein]:malonyl-CoA C-acyltransferase(decarboxylating, oxoacyl- and enoyl-reducing) | hexanoyl-[acp] + NAD ⇌ H+ + NADH + trans-hex-2-enoyl-[acp] | cytoplasm | 1.3.1.9, 2.3.1.86 | FAS1 [KLMA_40526] or FAS2 [KLMA_70219] | -
Octanoyl-[acyl-carrier protein]:malonyl-CoA C-acyltransferase(decarboxylating, oxoacyl- and enoyl-reducing and thioester-hydrolysing) | NADP(+) + octanoyl-ACP ⇌ H+ + NADPH + trans-oct-2-enoyl-[acp] | cytoplasm | 1.3.1.10, 2.3.1.85 | ETR1 [KLMA_60271] | -
(3R)-3-Hydroxybutanoyl-[acyl-carrier-protein] hydro-lyase; | (3R)-3-hydroxyoctanoyl-[acp] ⇌ H2O + trans-oct-2-enoyl-[acp] | cytoplasm | 2.3.1.85, 2.3.1.86, 4.2.1.58, 4.2.1.59 | FAS1 [KLMA_40526] or FAS2 [KLMA_70219] | -
Octanoyl-[acyl-carrier protein]:malonyl-CoA C-acyltransferase(decarboxylating, oxoacyl- and enoyl-reducing) | NAD + octanoyl-ACP ⇌ H+ + NADH + trans-oct-2-enoyl-[acp] | cytoplasm | 1.3.1.9, 2.3.1.86 | FAS1 [KLMA_40526] or FAS2 [KLMA_70219] | -
Decanoyl-[acyl-carrier protein]:malonyl-CoA C-acyltransferase(decarboxylating, oxoacyl- and enoyl-reducing and thioester-hydrolysing) | decanoyl-[acp] + NADP(+) ⇌ H+ + NADPH + trans-dec-2-enoyl-[acp] | cytoplasm | 1.3.1.10, 2.3.1.85 | ETR1 [KLMA_60271] | -
(3R)-3-Hydroxybutanoyl-[acyl-carrier-protein] hydro-lyase | (3R)-3-hydroxydecanoyl-[acp] ⇌ H2O + trans-dec-2-enoyl-[acp] | cytoplasm | 2.3.1.85, 2.3.1.86, 4.2.1.58, 4.2.1.60 | FAS1 [KLMA_40526] or FAS2 [KLMA_70219] | -
Decanoyl-[acyl-carrier protein]:malonyl-CoA C-acyltransferase(decarboxylating, oxoacyl- and enoyl-reducing) | decanoyl-[acp] + NAD ⇌ H+ + NADH + trans-dec-2-enoyl-[acp] | cytoplasm | 1.3.1.9, 2.3.1.86 | FAS1 [KLMA_40526] or FAS2 [KLMA_70219] | -
Tetradecanoyl-[acyl-carrier protein]:malonyl-CoA C-acyltransferase(decarboxylating, oxoacyl- and enoyl-reducing and thioester-hydrolysing) | NADP(+) + tetradecanoyl-[acp] ⇌ H+ + NADPH + trans-tetradec-2-enoyl-[acp] | cytoplasm | 1.3.1.10, 2.3.1.85 | ETR1 [KLMA_60271] | -
(3R)-3-Hydroxypalmitoyl-[acyl-carrier-protein] hydro-lyase | (3R)-3-hydroxytetradecanoyl-[acp] ⇌ H2O + trans-tetradec-2-enoyl-[acp] | cytoplasm | 2.3.1.85, 2.3.1.86, 4.2.1.61 | FAS1 [KLMA_40526] or FAS2 [KLMA_70219] | -
Tetradecanoyl-[acyl-carrier protein]:malonyl-CoA C-acyltransferase(decarboxylating, oxoacyl- and enoyl-reducing) | NAD + tetradecanoyl-[acp] ⇌ H+ + NADH + trans-tetradec-2-enoyl-[acp] | cytoplasm | 1.3.1.9, 2.3.1.86 | FAS1 [KLMA_40526] or FAS2 [KLMA_70219] | -
Hexadecanoyl-[acyl-carrier protein:malonyl-CoA C-acyltransferase(decarboxylating, oxoacyl- and enoyl-reducing and thioester-hydrolysing) | hexadecanoyl-[acp] + NADP(+) ⇌ H+ + NADPH + trans-hexadec-2-enoyl-[acp] | cytoplasm | 1.3.1.10, 2.3.1.85 | ETR1 [KLMA_60271] | -
(3R)-3-Hydroxypalmitoyl-[acyl-carrier-protein] hydro-lyase | (3R)-3-hydroxypalmitoyl-[acp] ⇌ H2O + trans-hexadec-2-enoyl-[acp] | cytoplasm | 2.3.1.85, 2.3.1.86, 4.2.1.61 | FAS1 [KLMA_40526] or FAS2 [KLMA_70219] | -
Hexadecanoyl-[acyl-carrier protein]:malonyl-CoA C-acyltransferase(decarboxylating, oxoacyl- and enoyl-reducing) | hexadecanoyl-[acp] + NAD ⇌ H+ + NADH + trans-hexadec-2-enoyl-[acp] | cytoplasm | 1.3.1.9, 2.3.1.86 | FAS1 [KLMA_40526] or FAS2 [KLMA_70219] | -
3-hydroxyoctadecanoyl-[acp][c]=>(2E)-octadecenoyl-[acp][c]+H2O[c] | 3-hydroxyoctadecanoyl-[acp] → (2E)-octadecenoyl-[acp] + H2O | cytoplasm | 4.2.1.- | - | -
(2E)-octadecenoyl-[acp][c]+H+[c]+NADH[c]=>NAD[c]+octadecanoyl-[acp][c] | (2E)-octadecenoyl-[acp] + H+ + NADH → NAD + octadecanoyl-[acp] | cytoplasm | 1.3.1.- | FAS1 [KLMA_40526] | -
Acyl-[acyl-carrier-protein],hydrogen-donor:oxygen oxidoreductase | H+ + NADH + octadecanoyl-[acp] + oxygen → 2 H2O + NAD + oleoyl-[acp] | cytoplasm | 1.14.19.2 | - | -
Oleoyl-[acyl-carrier-protein] hydrolase | H2O + oleoyl-[acp] → ACP1 + H+ + oleate | cytoplasm | 3.1.2.14 | FAS1 [KLMA_40526] | -
H2O[c]+octadecanoyl-[acp][c]=>ACP1[c]+stearate[c] | H2O + octadecanoyl-[acp] → ACP1 + H+ + stearate | cytoplasm | 3.1.2.14 | FAS1 [KLMA_40526] | -
Dodecanoyl-[acyl-carrier-protein] hydrolase | dodecanoyl-[acp] + H2O → ACP1 + H+ + laurate | cytoplasm | 3.1.2.14, 3.1.2.21 | FAS1 [KLMA_40526] | -
(3R)-3-Hydroxybutanoyl-[acyl-carrier-protein] hydro-lyase | (3R)-3-hydroxybutanoyl-[acp] ⇌ but-2-enoyl-[acp] + H2O | mitochondrion | 4.2.1.58 | FAS1 [KLMA_40526] | -
Butyryl-[acyl-carrier protein]:malonyl-CoA C-acyltransferase(decarboxylating, oxoacyl- and enoyl-reducing) | butyryl-[acp] + NAD ⇌ but-2-enoyl-[acp] + H+ + NADH | mitochondrion | 1.3.1.9, 2.3.1.86 | FAS1 [KLMA_40526] or FAS2 [KLMA_70219] | -
Butyryl-[acyl-carrier protein]:malonyl-CoA C-acyltransferase(decarboxylating, oxoacyl- and enoyl-reducing and thioester-hydrolysing) | butyryl-[acp] + NADP(+) ⇌ but-2-enoyl-[acp] + H+ + NADPH | mitochondrion | 1.3.1.10 | ETR1 [KLMA_60271] | -
(3R)-3-Hydroxybutanoyl-[acyl-carrier protein]:NADP+ oxidoreductase | (3R)-3-hydroxybutanoyl-[acp] + NADP(+) ⇌ acetoacetyl-[acp] + H+ + NADPH | mitochondrion | 1.1.1.100, 2.3.1.85, 2.3.1.86 | FAS2 [KLMA_70219] | -
(3R)-3-Hydroxydecanoyl-[acyl-carrier-protein]:NADP+ oxidoreductase | (3R)-3-hydroxydecanoyl-[acp] + NADP(+) ⇌ 3-oxodecanoyl-[acp] + H+ + NADPH | mitochondrion | 1.1.1.100, 2.3.1.85, 2.3.1.86 | FAS2 [KLMA_70219] | -
(3R)-3-Hydroxybutanoyl-[acyl-carrier-protein] hydro-lyase | (3R)-3-hydroxydecanoyl-[acp] ⇌ H2O + trans-dec-2-enoyl-[acp] | mitochondrion | 2.3.1.85, 2.3.1.86, 4.2.1.58, 4.2.1.60 | FAS1 [KLMA_40526] or FAS2 [KLMA_70219] | -
Decanoyl-[acyl-carrier protein]:malonyl-CoA C-acyltransferase(decarboxylating, oxoacyl- and enoyl-reducing) | decanoyl-[acp] + NAD ⇌ H+ + NADH + trans-dec-2-enoyl-[acp] | mitochondrion | 1.3.1.9, 2.3.1.86 | FAS1 [KLMA_40526] or FAS2 [KLMA_70219] | -
Decanoyl-[acyl-carrier protein]:malonyl-CoA C-acyltransferase(decarboxylating, oxoacyl- and enoyl-reducing and thioester-hydrolysing) | decanoyl-[acp] + NADP(+) ⇌ H+ + NADPH + trans-dec-2-enoyl-[acp] | mitochondrion | 1.3.1.10, 2.3.1.85 | ETR1 [KLMA_60271] | -
(3R)-3-Hydroxybutanoyl-[acyl-carrier-protein] hydro-lyase; | (3R)-3-hydroxyoctanoyl-[acp] ⇌ H2O + trans-oct-2-enoyl-[acp] | mitochondrion | 2.3.1.85, 2.3.1.86, 4.2.1.58, 4.2.1.59 | FAS1 [KLMA_40526] or FAS2 [KLMA_70219] | -
Octanoyl-[acyl-carrier protein]:malonyl-CoA C-acyltransferase(decarboxylating, oxoacyl- and enoyl-reducing) | NAD + octanoyl-ACP ⇌ H+ + NADH + trans-oct-2-enoyl-[acp] | mitochondrion | 1.3.1.9, 2.3.1.86 | FAS1 [KLMA_40526] or FAS2 [KLMA_70219] | -
Octanoyl-[acyl-carrier protein]:malonyl-CoA C-acyltransferase(decarboxylating, oxoacyl- and enoyl-reducing and thioester-hydrolysing) | NADP(+) + octanoyl-ACP ⇌ H+ + NADPH + trans-oct-2-enoyl-[acp] | mitochondrion | 1.3.1.10, 2.3.1.85 | ETR1 [KLMA_60271] | -
(3R)-3-Hydroxypalmitoyl-[acyl-carrier-protein] hydro-lyase | (3R)-3-hydroxypalmitoyl-[acp] ⇌ H2O + trans-hexadec-2-enoyl-[acp] | mitochondrion | 2.3.1.85, 2.3.1.86, 4.2.1.61 | FAS1 [KLMA_40526] or FAS2 [KLMA_70219] | -
Hexadecanoyl-[acyl-carrier protein]:malonyl-CoA C-acyltransferase(decarboxylating, oxoacyl- and enoyl-reducing) | hexadecanoyl-[acp] + NAD ⇌ H+ + NADH + trans-hexadec-2-enoyl-[acp] | mitochondrion | 1.3.1.9, 2.3.1.86 | FAS1 [KLMA_40526] or FAS2 [KLMA_70219] | -
Hexadecanoyl-[acyl-carrier protein:malonyl-CoA C-acyltransferase(decarboxylating, oxoacyl- and enoyl-reducing and thioester-hydrolysing) | hexadecanoyl-[acp] + NADP(+) ⇌ H+ + NADPH + trans-hexadec-2-enoyl-[acp] | mitochondrion | 1.3.1.10, 2.3.1.85 | ETR1 [KLMA_60271] | -
(3R)-3-Hydroxypalmitoyl-[acyl-carrier-protein] hydro-lyase | (3R)-3-hydroxytetradecanoyl-[acp] ⇌ H2O + trans-tetradec-2-enoyl-[acp] | mitochondrion | 2.3.1.85, 2.3.1.86, 4.2.1.61 | FAS1 [KLMA_40526] or FAS2 [KLMA_70219] | -
Tetradecanoyl-[acyl-carrier protein]:malonyl-CoA C-acyltransferase(decarboxylating, oxoacyl- and enoyl-reducing) | NAD + tetradecanoyl-[acp] ⇌ H+ + NADH + trans-tetradec-2-enoyl-[acp] | mitochondrion | 1.3.1.9, 2.3.1.86 | FAS1 [KLMA_40526] or FAS2 [KLMA_70219] | -
Tetradecanoyl-[acyl-carrier protein]:malonyl-CoA C-acyltransferase(decarboxylating, oxoacyl- and enoyl-reducing and thioester-hydrolysing) | NADP(+) + tetradecanoyl-[acp] ⇌ H+ + NADPH + trans-tetradec-2-enoyl-[acp] | mitochondrion | 1.3.1.10, 2.3.1.85 | ETR1 [KLMA_60271] | -
Dodecanoyl-[acyl-carrier protein]:malonyl-CoA C-acyltransferase(decarboxylating, oxoacyl- and enoyl-reducing) | dodecanoyl-[acp] + NAD ⇌ H+ + NADH + trans-dodec-2-enoyl-[acp] | mitochondrion | 1.3.1.9, 2.3.1.86 | FAS1 [KLMA_40526] or FAS2 [KLMA_70219] | -
Dodecanoyl-[acyl-carrier protein]: malonyl-CoA C-acyltransferase(decarboxylating, oxoacyl- and enoyl-reducing and thioester-hydrolysing) | dodecanoyl-[acp] + NADP(+) ⇌ H+ + NADPH + trans-dodec-2-enoyl-[acp] | mitochondrion | 1.3.1.10, 2.3.1.85 | ETR1 [KLMA_60271] | -
(3R)-3-Hydroxybutanoyl-[acyl-carrier-protein] hydro-lyase | (R)-3-hydroxyhexanoyl-[acp] ⇌ H2O + trans-hex-2-enoyl-[acp] | mitochondrion | 2.3.1.85, 2.3.1.86, 4.2.1.58 | FAS1 [KLMA_40526] or FAS2 [KLMA_70219] | -
Hexanoyl-[acyl-carrier protein]:malonyl-CoA C-acyltransferase(decarboxylating, oxoacyl- and enoyl-reducing) | hexanoyl-[acp] + NAD ⇌ H+ + NADH + trans-hex-2-enoyl-[acp] | mitochondrion | 1.3.1.9, 2.3.1.86 | FAS1 [KLMA_40526] or FAS2 [KLMA_70219] | -
Hexanoyl-[acyl-carrier protein]:oxoacyl- and enoyl-reducing and thioester-hydrolysing) | hexanoyl-[acp] + NADP(+) ⇌ H+ + NADPH + trans-hex-2-enoyl-[acp] | mitochondrion | 1.3.1.10, 2.3.1.85 | ETR1 [KLMA_60271] | -
(2E)-octadecenoyl-[acp][m]+H+[m]+NADH[m]=>NAD[m]+octadecanoyl-[acp][m] | (2E)-octadecenoyl-[acp] + H+ + NADH → NAD + octadecanoyl-[acp] | mitochondrion | 1.3.1.- | FAS1 [KLMA_40526] | -
H2O[m]+octadecanoyl-[acp][m]=>ACP1[m]+stearate[m] | H2O + octadecanoyl-[acp] → ACP1 + H+ + stearate | mitochondrion | 3.1.2.14 | FAS1 [KLMA_40526] | -
acetyl-CoA:[acyl-carrier-protein] S-acetyltransferase | acetyl-CoA + ACP1 → acetyl-ACP + CoA | mitochondrion | 2.3.1.38, 2.3.1.85, 2.3.1.86, 2.3.1.180 | FAS1 [KLMA_40526] or FAS2 [KLMA_70219] | -
Acyl-[acyl-carrier-protein]:malonyl-[acyl-carrier-protein] C-acyltransferase (decarboxylating) | acetyl-ACP + carboxyacetyl-ACP → acetoacetyl-[acp] + ACP1 + CO2 | mitochondrion | 2.3.1.41, 2.3.1.85, 2.3.1.86, 2.3.1.179 | CEM1 [KLMA_70184] | -
Malonyl-CoA:[acyl-carrier-protein] S-malonyltransferase | ACP1 + H+ + malonyl-CoA ⇌ carboxyacetyl-ACP + CoA | mitochondrion | 2.3.1.39, 2.3.1.85, 2.3.1.86 | FAS1 [KLMA_40526] or MCT1 [KLMA_20796] | -
decanoyl-[acp][c]+H2O[c]=>ACP1[c]+decanoate[c] | decanoyl-[acp] + H2O → ACP1 + decanoate + H+ | cytoplasm | 3.1.2.- | KLMA_40090 | -
H+[c]+hexadecanoyl-[acp][c]+NADH[c]+oxygen[c]=>2 H2O[c]+hexadecenoyl-[acp][c]+NAD[c] | H+ + hexadecanoyl-[acp] + NADH + oxygen → 2 H2O + hexadecenoyl-[acp] + NAD | cytoplasm | 1.14.19.2 | - | -
H2O[c]+hexadecenoyl-[acp][c]=>ACP1[c]+palmitoleate[c] | H2O + hexadecenoyl-[acp] → ACP1 + H+ + palmitoleate | cytoplasm | 3.1.2.14, 3.1.2.- | FAS1 [KLMA_40526] | -
H2O[m]+hexadecenoyl-[acp][m]=>ACP1[m]+palmitoleate[m] | H2O + hexadecenoyl-[acp] → ACP1 + H+ + palmitoleate | mitochondrion | 3.1.2.14, 3.1.2.- | FAS1 [KLMA_40526] | -
biotin-carboxyl-carrier-protein:carbon-dioxide ligase (ADP-forming) | ATP + bicarbonate + holo-[carboxylase] ⇌ ADP + carboxybiotin-carboxyl-carrier protein + H+ + phosphate | cytoplasm | 6.3.4.14 | ACC1 [KLMA_60469] | -
Acetyl-CoA:carbon-dioxide ligase (ADP-forming) | acetyl-CoA + carboxybiotin-carboxyl-carrier protein ⇌ holo-[carboxylase] + malonyl-CoA | cytoplasm | 6.4.1.2 | ACC1 [KLMA_60469] | -
biotin-carboxyl-carrier-protein:carbon-dioxide ligase (ADP-forming) | ATP + bicarbonate + holo-[carboxylase] ⇌ ADP + carboxybiotin-carboxyl-carrier protein + H+ + phosphate | mitochondrion | 6.3.4.14 | ACC1 [KLMA_60469] | -
Acetyl-CoA:carbon-dioxide ligase (ADP-forming) | acetyl-CoA [cytoplasm] + carboxybiotin-carboxyl-carrier protein [mitochondrion] ⇌ holo-[carboxylase] [mitochondrion] + malonyl-CoA [mitochondrion] | several | 6.4.1.2 | ACC1 [KLMA_60469] | -